2828363.26 (emmamglass/ProbioticsAndWomensHealth): Steroid hormone biosynthesis
Organism: Corynebacterium kroppenstedtii
5 reactions and 3 genes.
The model file names no subsystems; reactions are grouped by the subsystem or pathway that their identifiers have in BiGG, VMH, KEGG or MetaCyc, so a group may be only a fragment of its pathway.
The model names genes by KEGG entries, such as ckp:ckrop_1446. These are probably homologs, not this organism's own genes.

- Cortol + NAD <-> Urocortisol + NADH + H+ in the cytosol. Cortol:NAD+ oxidoreductase (EC 1.1.1.53), encoded by ckp:ckrop_1446 or strc:AA958_24355.
- Cortolone + NAD <-> Urocortisone + NADH + H+ in the cytosol. Cortolone:NAD+ oxidoreductase (EC 1.1.1.53), encoded by ckp:ckrop_1446 or strc:AA958_24355.
- 3alpha,20alpha,21-Trihydroxy-5beta-pregnane-11-one + NAD <-> 5beta-Pregnane-3alpha,21-diol-11,20-dione + NADH + H+ in the cytosol. 3Alpha,20Alpha,21-Trihydroxy-5Beta-Pregnane-11-One:Nad+ Oxidoreductase (EC 1.1.1.53), encoded by ckp:ckrop_1446 or strc:AA958_24355.
- Diol + NAD <-> 3alpha-Hydroxy-5beta-pregnane-20-one + NADH + H+ in the cytosol. Pregnanediol:NAD+ oxidoreductase (EC 1.1.1.53), encoded by ckp:ckrop_1446 or strc:AA958_24355.
- Estrone 3-sulfate + H2O -> Estrone + Sulfate + H+ in the cytosol. Estrone 3-sulfate sulfohydrolase (EC 3.1.6.1, 3.1.6.2), encoded by vir:X953_15095.

Genes: ckp:ckrop_1446, strc:AA958_24355, vir:X953_15095